A KEGG organism pathway
Organism: Halomonas sp. DN3 (Prokaryotes > Bacteria > other Gammaproteobacteria > Halomonas)
Projected from a reference pathway through KEGG orthologs, so not all of it need apply to this organism.
Only part of this genome's gene assignments is listed here.

Reactions
* Chloroacetaldehyde => Chloroacetic acid. Chloroacetaldehyde + NAD+ + H2O <=> Chloroacetic acid + NADH + H+ (R05286, EC 1.2.1.3). Catalysed by aldehyde dehydrogenase (NAD+): NKF27_01650.
* trans-3-Chloro-2-propene-1-ol => trans-3-Chloroallyl aldehyde. trans-3-Chloro-2-propene-1-ol + NAD+ <=> trans-3-Chloroallyl aldehyde + NADH + H+ (R05233, EC 1.1.1.1). Catalysed by acetaldehyde dehydrogenase / alcohol dehydrogenase: adhE (NKF27_02195); alcohol dehydrogenase, propanol-preferring: adhP (NKF27_15660).
* trans-3-Chloroallyl aldehyde => trans-3-Chloroacrylic acid. trans-3-Chloroallyl aldehyde + H2O <=> trans-3-Chloroacrylic acid + 2 H+ (R05237, EC 1.2.1.3). Catalysed by aldehyde dehydrogenase (NAD+): NKF27_01650.
* cis-3-Chloro-2-propene-1-ol => cis-3-Chloroallyl aldehyde. cis-3-Chloro-2-propene-1-ol + NAD+ <=> cis-3-Chloroallyl aldehyde + NADH + H+ (R05234, EC 1.1.1.1). Catalysed by acetaldehyde dehydrogenase / alcohol dehydrogenase: adhE; alcohol dehydrogenase, propanol-preferring: adhP.
* cis-3-Chloroallyl aldehyde => cis-3-Chloroacrylic acid. cis-3-Chloroallyl aldehyde + H2O <=> cis-3-Chloroacrylic acid + 2 H+ (R05238, EC 1.2.1.3). Catalysed by aldehyde dehydrogenase (NAD+): NKF27_01650.

Name of this pathway: Chloroalkane and chloroalkene degradation - Halomonas sp. DN3
KEGG pathway hadn00625
Class: Metabolism > Xenobiotics biodegradation and metabolism
